One subsystem of BO (cumbof/muODE), a genome-scale metabolic model of an organism or community that the file does not name: 7 reactions and 8 genes.

1. D-glucuronate aldose-ketose-isomerase, EC 5.3.1.12
   Glucuronate <-> D-Fructuronate  (cytosol)
   Genes: CP012938_1_793

2. D-glucuronate aldose-ketose-isomerase, EC 5.3.1.12
   beta-D-Glucuronic acid <-> D-Fructuronate  (cytosol)
   Genes: CP012938_1_793

3. rxn05122, EC 3.2.1.67
   H2O + Digalacturonate -> 2 D-Galacturonate  (cytosol)
   Genes: CP012938_1_3063 or CP012938_1_3804 or CP012938_1_4305 or CP012938_1_4329 or CP012938_1_4381 or CP012938_1_4400 or CP012938_1_590

4. D-Galacturonate aldose-ketose-isomerase, EC 5.3.1.12
   D-Galacturonate <-> D-Tagaturonate  (cytosol)
   Genes: CP012938_1_793

5. D-Galacturonate aldose-ketose-isomerase, EC 5.3.1.12
   galacturonate <-> D-Tagaturonate  (cytosol)
   Genes: CP012938_1_793

6. R07413, EC 3.2.1.67
   H2O + Digalacturonate -> 2 galacturonate  (cytosol)
   Genes: CP012938_1_3063 or CP012938_1_3804 or CP012938_1_4305 or CP012938_1_4329 or CP012938_1_4381 or CP012938_1_4400 or CP012938_1_590

7. galacturonan 1,4-alpha-galacturonidase, EC 3.2.1.67
   2 H2O + 1-4-alpha-D-galacturonosyl -> 3 D-Galacturonate  (cytosol)
   Genes: CP012938_1_3063 or CP012938_1_3804 or CP012938_1_4305 or CP012938_1_4329 or CP012938_1_4381 or CP012938_1_4400 or CP012938_1_590

Subsystem: pectin degradation II